One subsystem of Lactobacillus plantarum strain P42 (Tjmoutinho/Lactobacillus), a genome-scale metabolic model of Lactiplantibacillus plantarum: 18 reactions and 5 genes.
The model file names no subsystems; reactions are grouped by the subsystem or pathway that their identifiers have in BiGG, VMH, KEGG or MetaCyc, so a group may be only a fragment of its pathway.

reaction | equation | compartment | EC | gene rule | PMID
Dodecanoyl-[acyl-carrier protein]:malonyl-CoA C-acyltransferase(decarboxylating, oxoacyl- and enoyl-reducing) | NADH + 2 H+ + (2E)-Dodecenoyl-[acp] => NAD + Dodecanoyl-ACP | cytosol | 1.3.1.9, 2.3.1.86 | 1590_._329_._peg_._658 | -
dodecanoyl-[acyl-carrier-protein]:malonyl-[acyl-carrier-protein] C-acyltransferase (decarboxylating) | Dodecanoyl-ACP + Malonyl-acyl-carrierprotein- => CO2 + 3-oxotetradecanoyl-acp + ACP | cytosol | 2.3.1.179, 2.3.1.180, 2.3.1.41 | (1590_._329_._peg_._2424 or 1590_._329_._peg_._648) and 1590_._329_._peg_._652 | -
[Acyl-carrier-protein] acetyltransferase | CoA + H+ + hexadecanoyl-acp <=> Palmitoyl-CoA + ACP | cytosol | - | 1590_._329_._peg_._650 | -
Malonyl-CoA:[acyl-carrier-protein] S-malonyltransferase | H+ + Malonyl-CoA + ACP <=> CoA + Malonyl-acyl-carrierprotein- | cytosol | 2.3.1.39, 2.3.1.85, 2.3.1.86 | 1590_._329_._peg_._650 | -
butyryl-[acyl-carrier protein]:malonyl-[acyl-carrier-protein] C-acyltransferase (decarboxylating) | Butyryl-ACP + Malonyl-acyl-carrierprotein- => CO2 + 3-Oxohexanoyl-[acp] + ACP | cytosol | 2.3.1.179, 2.3.1.180, 2.3.1.41 | (1590_._329_._peg_._2424 or 1590_._329_._peg_._648) and 1590_._329_._peg_._652 | -
acetyl-CoA:[acyl-carrier-protein] S-acetyltransferase | Acetyl-CoA + ACP <=> CoA + Acetyl-ACP | cytosol | 2.3.1.179, 2.3.1.180, 2.3.1.38 | (1590_._329_._peg_._2424 or 1590_._329_._peg_._648) and 1590_._329_._peg_._652 | -
Acyl-[acyl-carrier-protein]:malonyl-[acyl-carrier-protein] C-acyltransferase (decarboxylating) | Malonyl-acyl-carrierprotein- + Acetyl-ACP => CO2 + Acetoacetyl-ACP + ACP | cytosol | 2.3.1.179, 2.3.1.180, 2.3.1.41 | (1590_._329_._peg_._2424 or 1590_._329_._peg_._648) and 1590_._329_._peg_._652 | -
hexanoyl-[acyl-carrier protein]:malonyl-[acyl-carrier-protein] C-acyltransferase (decarboxylating) | H+ + Hexanoyl-ACP + Malonyl-acyl-carrierprotein- => CO2 + 3-oxooctanoyl-acp + ACP | cytosol | 2.3.1.179, 2.3.1.180, 2.3.1.41 | (1590_._329_._peg_._2424 or 1590_._329_._peg_._648) and 1590_._329_._peg_._652 | -
Decanoyl-[acyl-carrier protein]:malonyl-[acyl-carrier-protein] C-acyltransferase (decarboxylating) | Decanoyl-ACP + Malonyl-acyl-carrierprotein- => CO2 + 3-oxododecanoyl-acp + ACP | cytosol | 2.3.1.179, 2.3.1.180, 2.3.1.41 | (1590_._329_._peg_._2424 or 1590_._329_._peg_._648) and 1590_._329_._peg_._652 | -
Tetradecanoyl-[acyl-carrier protein]:malonyl-[acyl-carrier-protein] C-acyltransferase (decarboxylating) | Myristoyl-ACP + Malonyl-acyl-carrierprotein- => CO2 + 3-oxohexadecanoyl-acp + ACP | cytosol | 2.3.1.179, 2.3.1.180, 2.3.1.41 | (1590_._329_._peg_._2424 or 1590_._329_._peg_._648) and 1590_._329_._peg_._652 | -
Octanoyl-[acyl-carrier protein]:malonyl-[acyl-carrier-protein] C-acyltransferase (decarboxylating) | Octanoyl-ACP + Malonyl-acyl-carrierprotein- => CO2 + 3-oxodecanoyl-acp + ACP | cytosol | 2.3.1.179, 2.3.1.180, 2.3.1.41 | (1590_._329_._peg_._2424 or 1590_._329_._peg_._648) and 1590_._329_._peg_._652 | -
Decanoyl-[acyl-carrier protein]:malonyl-CoA C-acyltransferase(decarboxylating, oxoacyl- and enoyl-reducing) | NADH + 2 H+ + (2E)-Decenoyl-[acp] => NAD + Decanoyl-ACP | cytosol | 1.3.1.9, 2.3.1.86 | 1590_._329_._peg_._658 | -
Butyryl-[acyl-carrier protein]:malonyl-CoA C-acyltransferase(decarboxylating, oxoacyl- and enoyl-reducing) | NADH + 2 H+ + But-2-enoyl-[acyl-carrier protein] => NAD + Butyryl-ACP | cytosol | 1.3.1.9, 2.3.1.86 | 1590_._329_._peg_._658 | -
rxn07579 | NADH + H+ + (2E)-Octadecenoyl-[acp] <=> NAD + Stearoyl-[acyl-carrier protein] | cytosol | 1.3.1.-, 1.3.1.9 | 1590_._329_._peg_._658 | -
Octanoyl-[acyl-carrier protein]:malonyl-CoA C-acyltransferase(decarboxylating, oxoacyl- and enoyl-reducing) | NADH + H+ + (2E)-Octenoyl-[acp] => NAD + Octanoyl-ACP | cytosol | 1.3.1.9, 2.3.1.86 | 1590_._329_._peg_._658 | -
Hexadecanoyl-[acyl-carrier protein]:malonyl-CoA C-acyltransferase(decarboxylating, oxoacyl- and enoyl-reducing) | NADH + H+ + (2E)-Hexadecenoyl-[acp] => NAD + hexadecanoyl-acp | cytosol | 1.3.1.9, 2.3.1.86 | 1590_._329_._peg_._658 | -
Tetradecanoyl-[acyl-carrier protein]:malonyl-CoA C-acyltransferase(decarboxylating, oxoacyl- and enoyl-reducing) | NADH + 2 H+ + (2E)-Tetradecenoyl-[acp] => NAD + Myristoyl-ACP | cytosol | 1.3.1.9, 2.3.1.86 | 1590_._329_._peg_._658 | -
Hexanoyl-[acyl-carrier protein]:malonyl-CoA C-acyltransferase(decarboxylating, oxoacyl- and enoyl-reducing) | NADH + H+ + (2E)-Hexenoyl-[acp] => NAD + Hexanoyl-ACP | cytosol | 1.3.1.9, 2.3.1.86 | 1590_._329_._peg_._658 | -

Genes: 1590_._329_._peg_._2424, 1590_._329_._peg_._648, 1590_._329_._peg_._652, 1590_._329_._peg_._658, 1590_._329_._peg_._650

Subsystem: Fatty acid biosynthesis